Folate biosynthesis - Staphylococcus aureus subsp. aureus 55/2053
KEGG pathway saua00790
Organism: Staphylococcus aureus subsp. aureus 55/2053 (Prokaryotes > Bacteria > Bacilli > Staphylococcus)
Projected from a reference pathway through KEGG orthologs, so not all of it need apply to this organism.
Class: Metabolism > Metabolism of cofactors and vitamins

[PreQ1 biosynthesis, GTP => 7-Aminomethyl-7-deazaguanine (module M00988, complete in this genome)]
(1) GTP => Formamidopyrimidine nucleoside triphosphate. GTP + H2O <=> Formamidopyrimidine nucleoside triphosphate (R00428, EC 3.5.4.16). Catalysed by GTP cyclohydrolase IB: SAAG_00987.
(2) Formamidopyrimidine nucleoside triphosphate => 2,5-Diaminopyrimidine nucleoside triphosphate. Formamidopyrimidine nucleoside triphosphate + H2O <=> 2,5-Diaminopyrimidine nucleoside triphosphate + Formate (R05046, EC 3.5.4.16). Catalysed by GTP cyclohydrolase IB: SAAG_00987.
(3) 2,5-Diaminopyrimidine nucleoside triphosphate <=> 2,5-Diamino-6-(5'-triphosphoryl-3',4'-trihydroxy-2'-oxopentyl)-amino-4-oxopyrimidine (R05048, EC 3.5.4.16). Catalysed by GTP cyclohydrolase IB: SAAG_00987.
(4) 2,5-Diamino-6-(5'-triphosphoryl-3',4'-trihydroxy-2'-oxopentyl)-amino-4-oxopyrimidine => 7,8-Dihydroneopterin 3'-triphosphate. 7,8-Dihydroneopterin 3'-triphosphate + H2O <=> 2,5-Diamino-6-(5'-triphosphoryl-3',4'-trihydroxy-2'-oxopentyl)-amino-4-oxopyrimidine (R04639, EC 3.5.4.16). Catalysed by GTP cyclohydrolase IB: SAAG_00987.
(5) 7,8-Dihydroneopterin 3'-triphosphate => 6-Carboxy-5,6,7,8-tetrahydropterin. 7,8-Dihydroneopterin 3'-triphosphate + H2O <=> 6-Carboxy-5,6,7,8-tetrahydropterin + Acetaldehyde + Triphosphate (R09959, EC 4.1.2.50). Catalysed by 6-pyruvoyltetrahydropterin/6-carboxytetrahydropterin synthase: SAAG_01134.
(6) 6-Carboxy-5,6,7,8-tetrahydropterin => 7-Carboxy-7-carbaguanine. 6-Carboxy-5,6,7,8-tetrahydropterin <=> 7-Carboxy-7-carbaguanine + Ammonia (R10002, EC 4.3.99.3). Catalysed by 7-carboxy-7-deazaguanine synthase: SAAG_01133.
(7) 7-Carboxy-7-carbaguanine => 7-Cyano-7-carbaguanine. 2 ATP + Ammonia + 7-Carboxy-7-carbaguanine <=> 2 AMP + 2 Diphosphate + 7-Cyano-7-carbaguanine (R09978, EC 6.3.4.20). Catalysed by 7-cyano-7-deazaguanine synthase: SAAG_01135.
(8) 7-Cyano-7-carbaguanine => 7-Aminomethyl-7-carbaguanine. 7-Aminomethyl-7-carbaguanine + 2 NADP+ <=> 7-Cyano-7-carbaguanine + 2 NADPH + 2 H+ (R07605, EC 1.7.1.13). Catalysed by 7-cyano-7-deazaguanine reductase: SAAG_01152.

[Tetrahydrofolate biosynthesis, GTP => THF (module M00126, partly present)]
(1) GTP => Formamidopyrimidine nucleoside triphosphate. Reaction R00428 (SAAG_00987), as in step 1 of module M00988.
(2) Formamidopyrimidine nucleoside triphosphate => 2,5-Diaminopyrimidine nucleoside triphosphate. Reaction R05046 (SAAG_00987), as in step 2 of module M00988.
(3) 2,5-Diaminopyrimidine nucleoside triphosphate => 2,5-Diamino-6-(5'-triphosphoryl-3',4'-trihydroxy-2'-oxopentyl)-amino-4-oxopyrimidine. Reaction R05048 (SAAG_00987), as in step 3 of module M00988.
(4) 2,5-Diamino-6-(5'-triphosphoryl-3',4'-trihydroxy-2'-oxopentyl)-amino-4-oxopyrimidine => 7,8-Dihydroneopterin 3'-triphosphate. Reaction R04639 (SAAG_00987), as in step 4 of module M00988.
(5) 7,8-Dihydroneopterin 3'-triphosphate => Dihydroneopterin phosphate. Reaction R04638. No gene is listed for this step.
(6) Dihydroneopterin phosphate => 7,8-Dihydroneopterin. Reaction R04621. No gene is listed for this step.
- Alternative to steps 5-6: 7,8-Dihydroneopterin 3'-triphosphate => 7,8-Dihydroneopterin. 7,8-Dihydroneopterin 3'-triphosphate + 3 H2O <=> 7,8-Dihydroneopterin + 3 Orthophosphate (R04620, EC 3.1.3.1). Catalysed by alkaline phosphatase: SAAG_00448.
(7) 7,8-Dihydroneopterin => 6-(Hydroxymethyl)-7,8-dihydropterin. Reaction R03504. No gene is listed for this step.
(8) 6-(Hydroxymethyl)-7,8-dihydropterin => 6-Hydroxymethyl-7,8-dihydropterin diphosphate. Reaction R03503. No gene is listed for this step.
(9) From the product of step 7: 6-(Hydroxymethyl)-7,8-dihydropterin => Dihydropteroate. Reaction R03066. No gene is listed for this step.
(10) From the product of step 8: 6-Hydroxymethyl-7,8-dihydropterin diphosphate => Dihydropteroate. Reaction R03067. No gene is listed for this step.
(11) Dihydropteroate => Dihydrofolate. ATP + Dihydropteroate + L-Glutamate <=> ADP + Orthophosphate + Dihydrofolate (R02237, EC 6.3.2.12, 6.3.2.17). Catalysed by dihydrofolate synthase / folylpolyglutamate synthase: SAAG_01568.
(12) Dihydrofolate <=> Tetrahydrofolate. Tetrahydrofolate + NAD+ <=> Dihydrofolate + NADH + H+ (R00936, EC 1.5.1.3). Catalysed by dihydrofolate reductase: SAAG_02034. Alternatively: Tetrahydrofolate + NADP+ <=> Dihydrofolate + NADPH + H+ (R00939, EC 1.5.1.3). Catalysed by dihydrofolate reductase: SAAG_02034.

[Further reactions]
- GTP => 2,5-Diamino-6-(5-phospho-D-ribosylamino)pyrimidin-4(3H)-one. GTP + 4 H2O <=> Formate + 2,5-Diamino-6-(5-phospho-D-ribosylamino)pyrimidin-4(3H)-one + 2 Orthophosphate (R00425, EC 3.5.4.25). Catalysed by 3,4-dihydroxy 2-butanone 4-phosphate synthase / GTP cyclohydrolase II: SAAG_01668.
- 7,8-Dihydroneopterin 3'-triphosphate => 6-Pyruvoyltetrahydropterin. 7,8-Dihydroneopterin 3'-triphosphate <=> 6-Pyruvoyltetrahydropterin + Triphosphate (R04286, EC 4.2.3.12). Catalysed by 6-pyruvoyltetrahydropterin/6-carboxytetrahydropterin synthase: SAAG_01134.
- GTP => (8S)-3',8-Cyclo-7,8-dihydroguanosine 5'-triphosphate. GTP + S-Adenosyl-L-methionine + Reduced acceptor <=> (8S)-3',8-Cyclo-7,8-dihydroguanosine 5'-triphosphate + 5'-Deoxyadenosine + L-Methionine + Acceptor (R09394, EC 4.1.99.22). Catalysed by GTP 3',8-cyclase: SAAG_00095.
- (8S)-3',8-Cyclo-7,8-dihydroguanosine 5'-triphosphate => Precursor Z. (8S)-3',8-Cyclo-7,8-dihydroguanosine 5'-triphosphate + H2O <=> Precursor Z + Diphosphate (R11372, EC 4.6.1.17). Catalysed by cyclic pyranopterin monophosphate synthase: SAAG_00101.
- Dihydrofolate <=> Folate. Dihydrofolate + NAD+ <=> Folate + NADH + H+ (R02235, EC 1.5.1.3). Catalysed by dihydrofolate reductase: SAAG_02034.
- Folate => Tetrahydrofolate. Tetrahydrofolate + 2 NAD+ <=> Folate + 2 NADH + 2 H+ (R00937, EC 1.5.1.3). Catalysed by dihydrofolate reductase: SAAG_02034.
- Tetrahydrofolate <=> THF-L-glutamate. ATP + Tetrahydrofolate + L-Glutamate <=> ADP + Orthophosphate + THF-L-glutamate (R00942, EC 6.3.2.17). Catalysed by dihydrofolate synthase / folylpolyglutamate synthase: SAAG_01568.
- Folate => Tetrahydrofolate. Tetrahydrofolate + 2 NADP+ <=> Folate + 2 NADPH + 2 H+ (R00940, EC 1.5.1.3). Catalysed by dihydrofolate reductase: SAAG_02034.
- Dihydrofolate <=> Folate. Dihydrofolate + NADP+ <=> Folate + NADPH + H+ (R02236, EC 1.5.1.3). Catalysed by dihydrofolate reductase: SAAG_02034.
- 7,8-Dihydrobiopterin => Tetrahydrobiopterin. Tetrahydrobiopterin + NADP+ <=> 7,8-Dihydrobiopterin + NADPH + H+ (R11765, EC 1.5.1.3). Catalysed by dihydrofolate reductase: SAAG_02034.
- Chorismate => 4-Amino-4-deoxychorismate. Chorismate + L-Glutamine <=> 4-Amino-4-deoxychorismate + L-Glutamate (R01716, EC 2.6.1.85). Catalysed by para-aminobenzoate synthetase component II: SAAG_01136; para-aminobenzoate synthetase component I: SAAG_01137.
- 4-Amino-4-deoxychorismate => 4-Aminobenzoate. 4-Amino-4-deoxychorismate <=> 4-Aminobenzoate + Pyruvate (R05553, EC 4.1.3.38). Catalysed by 4-amino-4-deoxychorismate lyase: SAAG_01138.
- THF-polyglutamate <=> THF-polyglutamate. ATP + THF-polyglutamate(n) + L-Glutamate <=> ADP + Orthophosphate + THF-polyglutamate(n+1) (R04241, EC 6.3.2.17). Catalysed by dihydrofolate synthase / folylpolyglutamate synthase: SAAG_01568.

[Compounds on the reference map, across all species]
GTP; Tetrahydrofolate; 5-Phospho-alpha-D-ribose 1-diphosphate; 4-Hydroxybenzoate; Chorismate; Glycolaldehyde; Dihydrobiopterin; Tetrahydrobiopterin; Dihydrofolate; Folate; 4-Aminobenzoate; Sepiapterin; Dihydropteroate; 5,6,7,8-Tetrahydromethanopterin; 6-(Hydroxymethyl)-7,8-dihydropterin; 2,5-Diamino-6-(5-phospho-D-ribosylamino)pyrimidin-4(3H)-one; Pyrimidodiazepine; 7,8-Dihydrobiopterin; THF-polyglutamate; 6-Pyruvoyltetrahydropterin; 6-Lactoyl-5,6,7,8-tetrahydropterin; 6-Hydroxymethyl-7,8-dihydropterin diphosphate; 7,8-Dihydroneopterin; 7,8-Dihydroneopterin 3'-triphosphate; Formamidopyrimidine nucleoside triphosphate; 2,5-Diaminopyrimidine nucleoside triphosphate; Molybdopterin; Dihydroneopterin phosphate; Neopterin; 7,8-Dihydromethanopterin; 2,5-Diamino-6-(5'-triphosphoryl-3',4'-trihydroxy-2'-oxopentyl)-amino-4-oxopyrimidine; Biopterin; THF-L-glutamate; 4-Amino-4-deoxychorismate; 4a-Hydroxytetrahydrobiopterin; 7-Cyano-7-carbaguanine; 7-Aminomethyl-7-carbaguanine; Molybdoenzyme molybdenum cofactor; Precursor Z; Tetrahydrosarcinapterin; Adenylated molybdopterin; Guanylyl molybdenum cofactor; 6-Carboxy-5,6,7,8-tetrahydropterin; 7-Carboxy-7-carbaguanine; L-threo-Tetrahydrobiopterin; 4-(beta-D-Ribofuranosyl)aniline 5'-phosphate; N-[(7,8-Dihydropterin-6-yl)methyl]-4-(beta-D-ribofuranosyl)aniline 5'-phosphate; 7,8-Dihydroneopterin 2'-phosphate; 7,8-Dihydroneopterin 2',3'-cyclic phosphate; 5,6,7,8-Tetrahydromonapterin; 7,8-Dihydromonapterin; 7,8-Dihydroxanthopterin; 7,8-Dihydromonapterin 3'-triphosphate; 4-(beta-D-Ribofuranosyl)phenol 5'-phosphate; (8S)-3',8-Cyclo-7,8-dihydroguanosine 5'-triphosphate; Cytidylyl molybdenum cofactor; Thio-molybdenum cofactor; 6-(1'-Hydroxy-2'-oxopropyl)-tetrahydropterin

[Modules complete in this genome]
- Molybdenum cofactor biosynthesis, GTP => molybdenum cofactor (M00880)
- PreQ1 biosynthesis, GTP => 7-Aminomethyl-7-deazaguanine (M00988)

[Related pathways]
- Purine metabolism; Benzoate degradation; Phenylalanine, tyrosine and tryptophan biosynthesis; One carbon pool by folate; Methane metabolism
